N-methyl-Δ1-pyrrolinium cation biosynthesis in Phycisphaera mikurensis
Subsystem of Phycisphaera-mikurensis (paromita98/RECONSTRUCTION-OF-GENOME-SCALE-METABOLIC-MODEL), a genome-scale metabolic model of Phycisphaera mikurensis. It holds 5 reactions.

1. Putrescine:oxygen oxidoreductase (deaminating), EC 1.4.3.22
   H2O + O2 + Putrescine => H2O2 + NH3 + 4-Aminobutanal  (cytosol)
   KEGG R01151; MetaNetX MNXR103334

2. 1H-Imidazole-4-ethanamine:oxygen oxidoreductase (deaminating) (copper-containing), EC 1.4.3.22
   H2O + O2 + Histamine => H2O2 + NH3 + Imidazole acetaldehyde  (cytosol)
   KEGG R02150; MetaNetX MNXR95850

3. Tryptamine:oxygen oxidoreductase(deaminating)(flavin-containing), EC 1.4.3.4, 1.4.3.9
   H2O + O2 + Tryptamine => H2O2 + NH3 + Indoleacetaldehyde  (cytosol)
   KEGG R02173; MetaNetX MNXR104952

4. primary-amine oxidase, EC 1.4.3.22
   H2O + O2 + 1,3-Propanediamine => H2O2 + NH3 + 3-Aminopropanal  (cytosol)
   KEGG R03139; MetaNetX MNXR107977

5. rxn03639, EC 1.4.3.22
   H2O + O2 + N-Methylputrescine => H2O2 + NH3 + 4-Methylaminobutanal  (cytosol)
   KEGG R05334; MetaNetX MNXR109492